Tyrosine metabolism in Granulibacter bethesdensis
Subsystem of 364410.3 (emmamglass/ProbioticsAndWomensHealth), a genome-scale metabolic model of Granulibacter bethesdensis. It holds 6 reactions and 5 genes.
The model file names no subsystems; reactions are grouped by the subsystem or pathway that their identifiers have in BiGG, VMH, KEGG or MetaCyc, so a group may be only a fragment of its pathway.
Gene identifiers with a prefix, such as dgo:DGo_CA0560, appear to be sequence matches in KEGG and can belong to other species.

1. 5-Oxopent-3-ene-1,2,5-tricarboxylate carboxy-lyase, EC 4.1.1.68
   5-Carboxy-2-oxohept-3-enedioate + H+ => 2-Hydroxyhepta-2,4-dienedioate + CO2  (cytosol)
   Genes: dgo:DGo_CA0560

2. rxn02885, EC 5.3.2.M1, 5.3.3.-
   2-Oxohept-3-enedioate <=> 2-Hydroxyhepta-2,4-dienedioate  (cytosol)
   Genes: dgo:DGo_CA0560

3. 3,4-Dihydroxyphenylglycolaldehyde Reductase, EC 1.1.1.1
   3,4-Dihydroxymandelaldehyde + NADH + H+ <=> 3,4-Dihydroxyphenylethyleneglycol + NAD  (cytosol)
   Genes: paej:H70737_30070 or bxe:Bxe_C1266

4. 3-Fumarylpyruvate Fumarylhydrolase, EC 3.7.1.-, 3.7.1.20, 3.7.1.5
   3-Fumarylpyruvate + H2O => Pyruvate + H+ + Fumarate  (cytosol)
   Genes: gbe:GbCGDNIH1_2003

5. L Tyrosine Carboxy Lyase Tyramine Forming, EC 4.1.1.25, 4.1.1.28
   H+ + L-Tyrosine => Tyramine + CO2  (cytosol)
   Genes: gbh:GbCGDNIH2_0718

6. 3,4-Dihydroxy-L-Phenylalanine Carboxy-Lyase, EC 4.1.1.25, 4.1.1.28
   L-Dopa + H+ => Dopamine + CO2  (cytosol)
   Genes: gbh:GbCGDNIH2_0718